(8E,10E)-dodeca-8,10-dienol biosynthesis in an organism or community that the file does not name
Subsystem of filtered-Reactions.tbl (DriesClose/Validation-PaRMMoSaHN), a genome-scale metabolic model of an organism or community that the file does not name. It holds 19 reactions and 2 genes.

1. Succinyl-CoA:acetyl-CoA C-acyltransferase, EC 2.3.1.9, 2.3.1.16
   CoA + 3-Oxoadipyl-CoA → Acetyl-CoA + Succinyl-CoA  (cytosol)
   Genes: MAHDIM_08525 or MAHDIM_10125

2. acetyl-CoA:propanoyl-CoA 2-C-acetyltransferase, EC 2.3.1.9, 2.3.1.16
   Acetyl-CoA + Propionyl-CoA ⇌ CoA + 2-Methylacetoacetyl-CoA  (cytosol)
   Genes: MAHDIM_08525 or MAHDIM_10125

3. butanoyl-CoA:acetyl-CoA C-butanoyltransferase, EC 2.3.1.9, 2.3.1.16
   Acetyl-CoA + Butyryl-CoA ⇌ CoA + 3-Oxohexanoyl-CoA  (cytosol)
   Genes: MAHDIM_08525 or MAHDIM_10125

4. Octanoyl-CoA:acetyl-CoA C-acyltransferase, EC 2.3.1.9, 2.3.1.16
   Acetyl-CoA + Octanoyl-CoA ⇌ CoA + 3-Oxodecanoyl-CoA  (cytosol)
   Genes: MAHDIM_08525 or MAHDIM_10125

5. myristoyl-CoA:acetylCoA C-myristoyltransferase, EC 2.3.1.9, 2.3.1.16
   Acetyl-CoA + Myristoyl-CoA ⇌ CoA + 3-Oxopalmitoyl-CoA  (cytosol)
   Genes: MAHDIM_08525 or MAHDIM_10125

6. Decanoyl-CoA:acetyl-CoA C-acyltransferase, EC 2.3.1.9, 2.3.1.16
   Acetyl-CoA + Decanoyl-CoA ⇌ CoA + 3-Oxododecanoyl-CoA  (cytosol)
   Genes: MAHDIM_08525 or MAHDIM_10125

7. Hexanoyl-CoA:acetyl-CoA C-acyltransferase, EC 2.3.1.9, 2.3.1.16
   Acetyl-CoA + Hexanoyl-CoA ⇌ CoA + 3-Oxooctanoyl-CoA  (cytosol)
   Genes: MAHDIM_08525 or MAHDIM_10125

8. rxn03796, EC 2.3.1.9, 2.3.1.16
   CoA + Benzoyl acetyl-CoA ⇌ H+ + Acetyl-CoA + Benzoyl-CoA  (cytosol)
   Genes: MAHDIM_08525 or MAHDIM_10125

9. Acyl-CoA:acetyl-CoA C-acyltransferase, EC 2.3.1.9, 2.3.1.16
   Acetyl-CoA + Acyl-CoA ⇌ CoA + 3-Oxoacyl-CoA  (cytosol)
   Genes: MAHDIM_08525 or MAHDIM_10125

10. Lauroyl-CoA:acetyl-CoA C-acyltransferase, EC 2.3.1.9, 2.3.1.16
   Acetyl-CoA + Lauroyl-CoA ⇌ CoA + 3-Oxotetradecanoyl-CoA  (cytosol)
   Genes: MAHDIM_08525 or MAHDIM_10125

11. rxn07681, EC 2.3.1.9, 2.3.1.16
   Acetyl-CoA + OPC6-CoA ⇌ CoA + 3-Oxo-OPC8-CoA  (cytosol)
   Genes: MAHDIM_08525 or MAHDIM_10125

12. rxn07685, EC 2.3.1.9, 2.3.1.16
   Acetyl-CoA + OPC4-CoA ⇌ CoA + 3-Oxo-OPC6-CoA  (cytosol)
   Genes: MAHDIM_08525 or MAHDIM_10125

13. rxn07689, EC 2.3.1.9, 2.3.1.16
   Acetyl-CoA + (+)-7-Isojasmonic acid CoA ⇌ CoA + 3-Oxo-OPC4-CoA  (cytosol)
   Genes: MAHDIM_08525 or MAHDIM_10125

14. rxn07727, EC 2.3.1.9, 2.3.1.16
   Acetyl-CoA + (4Z,7Z,10Z,13Z,16Z,19Z)-Docosahexaenoyl-CoA ⇌ CoA + (6Z,9Z,12Z,15Z,18Z,21Z)-3-Oxotetracosahexa-6,9,12,15,18,21-enoyl-CoA  (cytosol)
   Genes: MAHDIM_08525 or MAHDIM_10125

15. rxn07743, EC 2.3.1.9, 2.3.1.16
   Acetyl-CoA + (4Z,7Z,10Z,13Z,16Z)-Docosapentaenoyl-CoA ⇌ CoA + (6Z,9Z,12Z,15Z,18Z)-3-Oxotetracosapenta-6,9,12,15,18-enoyl-CoA  (cytosol)
   Genes: MAHDIM_08525 or MAHDIM_10125

16. 7-methyl-3-oxo-6-octenoyl-CoA:acetyl-CoA C-acyltransferase, EC 2.3.1.9, 2.3.1.16
   CoA + 7-Methyl-3-oxo-6-octenoyl-CoA ⇌ Acetyl-CoA + 5-Methylhex-4-enoyl-CoA  (cytosol)
   Genes: MAHDIM_08525 or MAHDIM_10125

17. 3-methylcrotonyl-CoA:acetyl-CoA C-acyltransferase, EC 2.3.1.9, 2.3.1.16
   CoA + 5-Methyl-3-oxo-4-hexenoyl-CoA ⇌ H+ + Acetyl-CoA + Dimethylacryloyl-CoA  (cytosol)
   Genes: MAHDIM_08525 or MAHDIM_10125

18. acetyl-CoA C-acyltransferase, putative / 3-ketoacyl-CoA thiolase, putative, EC 2.3.1.9, 2.3.1.16
   CoA + 3alpha,7alpha-Dihydroxy-5beta-24-oxocholestanoyl-CoA → Propionyl-CoA + Chenodeoxyglycocholoyl-CoA  (cytosol)
   Genes: MAHDIM_08525 or MAHDIM_10125

19. 3-ketoacyl-CoA thiolase, EC 2.3.1.9, 2.3.1.16
   CoA + 3-Oxostearoyl-CoA → H+ + Acetyl-CoA + Palmitoyl-CoA  (cytosol)
   Genes: MAHDIM_08525 or MAHDIM_10125